One subsystem of SRR9206322.asm1 (Gibbons-Lab/2021_microbiome_course_data), a genome-scale metabolic model of an organism or community that the file does not name: 8 reactions and 7 genes.
The model file names no subsystems; reactions are grouped by the subsystem or pathway that their identifiers have in BiGG, VMH, KEGG or MetaCyc, so a group may be only a fragment of its pathway.

1. Adenylate kinase (d form)
   DAMP + DATP ⇌ 2 DADP  (cytosol)
   Genes: k141_14_28
   MetaNetX MNXR95454

2. ADPglucose diphosphatase, EC 3.6.1.13, 3.6.1.21, 3.6.1.9
   ADPglucose + H2O → AMP + D-Glucose 1-phosphate + 2 H+  (cytosol)
   KEGG R00951; MetaNetX MNXR95478

3. 3'-Phospho-5'-adenylyl sulfate 3'-phosphohydrolase, EC 3.1.3.7
   H2O + 3'-Phosphoadenylyl sulfate → Adenosine 5'-phosphosulfate + Phosphate  (cytosol)
   Genes: k141_18_13
   KEGG R00508; MetaNetX MNXR96322

4. Adenylate kinase
   CMP + CTP ⇌ 2 CDP  (cytosol)
   Genes: k141_14_28
   MetaNetX MNXR96876

5. Adenylate kinase
   CTP + DCMP ⇌ CDP + DCDP  (cytosol)
   Genes: k141_14_28
   MetaNetX MNXR97054

6. Nucleoside-diphosphatase (dUDP), EC 3.6.1.23
   DUDP + H2O → DUMP + H+ + Phosphate  (cytosol)
   Genes: k141_17_46
   MetaNetX MNXR101932

7. Nucleoside-diphosphate kinase (ATP dIDP), EC 2.7.4.6
   ATP + DIDP; 2'-deoxyinosine-5'-diphosphate(3-) ⇌ ADP + DITP(4-)  (cytosol)
   Genes: k141_14_28 or k141_89_49
   Rhea 30939, 30940; KEGG R03530; MetaNetX MNXR101934

8. Sulfate adenylyltransferase, EC 2.7.7.4
   ATP + H+ + Sulfate → Adenosine 5'-phosphosulfate + Diphosphate  (cytosol)
   Genes: k141_18_16 or (k141_18_17 and k141_18_18)
   Rhea 18133, 18134; KEGG R00529; MetaNetX MNXR104240

Subsystem: Nucleotides